One subsystem of E. coli iJR904 (bioasp/meneco-pp), a genome-scale metabolic model of an organism or community that the file does not name: 4 reactions.
The model file names no subsystems; reactions are grouped by the subsystem or pathway that their identifiers have in BiGG, VMH, KEGG or MetaCyc, so a group may be only a fragment of its pathway.

1. Glyoxalate carboligase, EC 4.1.1.47
   2 Glyoxylate + H+ -> CO2 + 2-Hydroxy-3-oxopropanoate  (cytosol)

2. Glycerate kinase, EC 2.7.1.31
   ATP C10H12N5O13P3 + (R)-Glycerate -> ADP C10H12N5O10P2 + H+ + 3-Phospho-D-glycerate  (cytosol)

3. Glycolate dehydrogenase (NAD), EC 1.1.1.26, 1.1.1.29, 1.1.1.79
   Glyoxylate + H+ + NADH -> NAD+ + Glycolate C2H3O3  (cytosol)

4. Glycolate dehydrogenase (NADP), EC 1.1.1.79
   Glyoxylate + H+ + NADPH -> NADP+ + Glycolate C2H3O3  (cytosol)

Subsystem: Glyoxylate Metabolism